One subsystem of AGORA2 Salmonella enterica subsp enterica serovar Montevideo str 19N, a genome-scale metabolic model of Salmonella enterica subsp enterica serovar Montevideo str 19N, version 2.01: 8 reactions and 9 genes.

1. alpha-L-fucoside fucohydrolase
   alpha-L-Fucoside + Water <-> L-fucose + alcohol  (cytosol)
   Genes: WP_000024776.1

2. CMP-N-acetylneuraminate:alpha-N-acetylneuraminyl-2,3-beta-D-galactoside alpha-2,8-N-acetylneuraminyltransferase
   CMP-N-acetyl-beta-neuraminate(2-) + alpha-N-acetylneuraminosyl-(2->3)-beta-D-galactosyl-(1->4)-beta-D-glucosylceramide(1-) <-> CMP + GD3 + proton  (cytosol)
   Genes: WP_000348074.1 or SEEM19N_RS05545

3. CMP-N-acetylneuraminate:alpha-N-acetylneuraminyl-2,3-beta-D-galactoside alpha-2,8-N-acetylneuraminyltransferase
   alpha-N-Acetylneuraminyl-2,3-beta-D-galactosyl-R + CMP-N-acetyl-beta-neuraminate(2-) <-> alpha-N-Acetylneuraminyl-2,8-alpha-N-acetylneuraminyl-2,3-beta-D- galactosyl-R + CMP + proton  (cytosol)
   Genes: WP_000348074.1 or SEEM19N_RS05545

4. Acylneuraminyl hydrolase
   N-acetylneuraminate + GT1b <-> GQ1 + Water  (cytosol)
   Genes: WP_000871554.1 or SEEM19N_RS02475

5. Acylneuraminyl hydrolase
   N-acetylneuraminate + D-galactosyl-N-acylsphingosine + proton <-> N-Acetylneuraminyl-Galactosylceramide + Water  (cytosol)
   Genes: WP_000871554.1 or SEEM19N_RS02475

6. beta-L-galactose-1-phosphate phosphohydrolase
   D-galactopyranose 1-phosphate + Water <-> L-Galactose + hydrogenphosphate  (cytosol)
   Genes: WP_000830105.1

7. Dolichyl-beta-D-mannosyl-phosphate dolichylphosphohydrolase
   Dolichyl phosphate D-mannose, human liver homolog + 10 Water <-> dolichyl phosphate(2-) + 10 proton + 10 D-Mannose  (cytosol)
   Genes: WP_000595625.1

8. UDP-alpha-D-galactose:D-galactosyl-(1->4)-beta-D-glucosyl-R 3-beta-galactosyltransferase
   D-Galactosyl-1,4-beta-D-glucosyl-R + UDP-D-galactose(2-) <-> D-Galactosyl-1,3-beta-D-galactosyl-1,4-beta-D-glucosyl-R + proton + UDP  (cytosol)
   Genes: WP_000226531.1 or SEEM19N_RS21420

Subsystem: N-glycan degradation